A KEGG organism pathway
Organism: Salmonella enterica subsp. enterica serovar Typhimurium U288 (Prokaryotes > Bacteria > Enterobacteria > Salmonella)
Projected from a reference pathway through KEGG orthologs, so not all of it need apply to this organism.
Only part of this genome's gene assignments is listed here.

Reaction sequence 1:
1) D-Fructose 6-phosphate <=> D-Mannose 6-phosphate. D-Mannose 6-phosphate <=> D-Fructose 6-phosphate (R00772, EC 5.3.1.8). Catalysed by mannose-6-phosphate isomerase: STU288_03645.
2) D-Mannose 6-phosphate <=> D-Mannose 1-phosphate (R01818, EC 5.4.2.8). Catalysed by phosphomannomutase: STU288_06800, STU288_06905.
3) D-Mannose 1-phosphate => GDP-mannose. GTP + D-Mannose 1-phosphate <=> Diphosphate + GDP-mannose (R00885, EC 2.7.7.13). Catalysed by mannose-1-phosphate guanylyltransferase: STU288_06805, cpsB (STU288_06910).

Reaction sequence 2:
1) GDP-mannose => GDP-4-dehydro-6-deoxy-D-mannose. GDP-mannose <=> GDP-4-dehydro-6-deoxy-D-mannose + H2O (R00888, EC 4.2.1.47). Catalysed by GDPmannose 4,6-dehydratase: STU288_06930.
2) GDP-4-dehydro-6-deoxy-D-mannose => GDP-L-fucose. GDP-L-fucose + NADP+ <=> GDP-4-dehydro-6-deoxy-D-mannose + NADPH + H+ (R05692, EC 1.1.1.271). Catalysed by GDP-L-fucose synthase: STU288_06925.

Further reactions:
- D-Fructose => D-Fructose 6-phosphate. ATP + D-Fructose <=> ADP + D-Fructose 6-phosphate (R00760, EC 2.7.1.4). Catalysed by fructokinase: STU288_12425.
- D-Fructose 6-phosphate => D-Fructose 1,6-bisphosphate. ATP + D-Fructose 6-phosphate <=> ADP + D-Fructose 1,6-bisphosphate (R00756, EC 2.7.1.11). Catalysed by 6-phosphofructokinase 1: STU288_20460; 6-phosphofructokinase 2: STU288_02955.
- D-Fructose 1,6-bisphosphate => D-Fructose 6-phosphate. D-Fructose 1,6-bisphosphate + H2O <=> D-Fructose 6-phosphate + Orthophosphate (R00762, EC 3.1.3.11). Catalysed by fructose-1,6-bisphosphatase II: glpX (STU288_20575); fructose-1,6-bisphosphatase I: STU288_22150.
- D-Fructose 1,6-bisphosphate <=> D-Glyceraldehyde 3-phosphate. D-Fructose 1,6-bisphosphate <=> Glycerone phosphate + D-Glyceraldehyde 3-phosphate (R01068, EC 4.1.2.13). Catalysed by fructose-bisphosphate aldolase, class II: STU288_15525; fructose-bisphosphate aldolase, class I: STU288_07085.
- D-Glyceraldehyde 3-phosphate <=> Glycerone phosphate (R01015, EC 5.3.1.1). Catalysed by triosephosphate isomerase (TIM): tpiA (STU288_20555).
- D-Fructose 1-phosphate <=> Glycerone phosphate + D-Glyceraldehyde (R02568, EC 4.1.2.13). Catalysed by fructose-bisphosphate aldolase, class II: STU288_15525; fructose-bisphosphate aldolase, class I: STU288_07085.
- D-Fructose 1-phosphate => D-Fructose 1,6-bisphosphate. ATP + D-Fructose 1-phosphate <=> ADP + D-Fructose 1,6-bisphosphate (R13203, EC 2.7.1.56). Catalysed by 1-phosphofructokinase: fruK (STU288_07410).
- D-Fructose => D-Fructose 1-phosphate. Protein N(pi)-phospho-L-histidine + D-Fructose <=> Protein histidine + D-Fructose 1-phosphate (R03232, EC 2.7.1.202). Catalysed by fructose PTS system EIIBC or EIIC component: STU288_07405, STU288_16480, STU288_19520.
- D-Mannose => D-Mannose 6-phosphate. Protein N(pi)-phospho-L-histidine + D-Mannose <=> Protein histidine + D-Mannose 6-phosphate (R02630, EC 2.7.1.191). Catalysed by mannose PTS system EIIA component: STU288_11490; mannose PTS system EIIAB component: STU288_05510; mannose PTS system EIIC component: STU288_05515; mannose PTS system EIID component: STU288_05520.
- 2-(alpha-D-Mannosyl)-3-phosphoglycerate => 2-O-(alpha-D-Mannosyl)-D-glycerate. 2-(alpha-D-Mannosyl)-3-phosphoglycerate + H2O <=> 2-O-(alpha-D-Mannosyl)-D-glycerate + Orthophosphate (R05790, EC 3.1.3.70). Catalysed by mannosyl-3-phosphoglycerate phosphatase: STU288_06315.
- L-Rhamnose <=> L-Rhamnulose (R02437, EC 5.3.1.14). Catalysed by L-rhamnose isomerase: STU288_20375.
- L-Rhamnulose => L-Rhamnulose 1-phosphate. ATP + L-Rhamnulose <=> ADP + L-Rhamnulose 1-phosphate (R03014, EC 2.7.1.5). Catalysed by rhamnulokinase: rhaB (STU288_20380).
- L-Rhamnulose 1-phosphate => (S)-Lactaldehyde + Glycerone phosphate. L-Rhamnulose 1-phosphate <=> Glycerone phosphate + (S)-Lactaldehyde (R02263, EC 4.1.2.19). Catalysed by rhamnulose-1-phosphate aldolase: STU288_20370.
- L-Rhamnonate => 2-Dehydro-3-deoxy-L-rhamnonate. L-Rhamnonate <=> 2-Dehydro-3-deoxy-L-rhamnonate + H2O (R03774, EC 4.2.1.90). Catalysed by L-rhamnonate dehydratase: STU288_07830.
- 2-Dehydro-3-deoxy-L-rhamnonate => (S)-Lactaldehyde. 2-Dehydro-3-deoxy-L-rhamnonate <=> (S)-Lactaldehyde + Pyruvate (R02261, EC 4.1.2.53). Catalysed by 2-dehydro-3-deoxy-L-rhamnonate aldolase: STU288_07820.
- alpha-D-Glucose <=> D-Fructose (R00878, EC 5.3.1.5). Catalysed by xylose isomerase: STU288_18495.
- D-Sorbitol => Sorbitol 6-phosphate. Protein N(pi)-phospho-L-histidine + D-Sorbitol <=> Protein histidine + Sorbitol 6-phosphate (R05820, EC 2.7.1.198). Catalysed by glucitol/sorbitol PTS system EIIA component: STU288_13920, STU288_14325; glucitol/sorbitol PTS system EIIB component: srlE (STU288_13925), srlE (STU288_14320); glucitol/sorbitol PTS system EIIC component: srlA (STU288_13915), srlA (STU288_14315).
- Sorbitol 6-phosphate <=> D-Fructose 6-phosphate. Sorbitol 6-phosphate + NAD+ <=> D-Fructose 6-phosphate + NADH + H+ (R07133, EC 1.1.1.140). Catalysed by sorbitol-6-phosphate 2-dehydrogenase: STU288_14330.
- L-Fucose <=> L-Fuculose (R03163, EC 5.3.1.25, 5.3.1.3). Catalysed by L-fucose/D-arabinose isomerase: fucI (STU288_15055).
- L-Fuculose => L-Fuculose 1-phosphate. ATP + L-Fuculose <=> ADP + L-Fuculose 1-phosphate (R03241, EC 2.7.1.51). Catalysed by L-fuculokinase: STU288_15060.
- L-Fuculose 1-phosphate => (S)-Lactaldehyde + Glycerone phosphate. L-Fuculose 1-phosphate <=> Glycerone phosphate + (S)-Lactaldehyde (R02262, EC 4.1.2.17). Catalysed by L-fuculose-phosphate aldolase: STU288_15045.
- alpha-L-Fucopyranose <=> beta-L-Fucopyranose (R10764, EC 5.1.3.29). Catalysed by L-fucose mutarotase: fucU (STU288_15065).
- D-Mannitol 1-phosphate <=> D-Fructose 6-phosphate. D-Mannitol 1-phosphate + NAD+ <=> D-Fructose 6-phosphate + NADH + H+ (R00758, EC 1.1.1.17). Catalysed by mannitol-1-phosphate 5-dehydrogenase: STU288_18620.
- D-Mannitol 1-phosphate <=> Mannitol. D-Mannitol 1-phosphate + H2O <=> Mannitol + Orthophosphate (R02167, EC 3.1.3.22). Catalysed by mannitol-1-/sugar-/sorbitol-6-phosphatase: STU288_08050; mannitol-1-/sugar-/sorbitol-6-/2-deoxyglucose-6-phosphatase: STU288_02935.
- Mannitol => D-Mannitol 1-phosphate. Protein N(pi)-phospho-L-histidine + Mannitol <=> Protein histidine + D-Mannitol 1-phosphate (R02704, EC 2.7.1.197). Catalysed by mannitol PTS system EIICBA or EIICB component: STU288_18615.

This pathway is Fructose and mannose metabolism - Salmonella enterica subsp. enterica serovar Typhimurium U288.
KEGG pathway setu00051
Class: Metabolism > Carbohydrate metabolism

Modules complete in this genome:
- GDP-L-Fuc biosynthesis, GDP-Man => GDP-L-Fuc (M01016)
- GDP-Man biosynthesis, Fru-6P => GDP-Man (M01000)
